One subsystem of bin_013 (David-Lee86/min-com-choc), a genome-scale metabolic model of an organism or community that the file does not name: 21 reactions and 26 genes.

1. L-phenylalanine:tRNAPhe ligase (AMP-forming)
   a tRNAPhe + L-phenylalanine + ATP → an L-phenylalanyl-[tRNAPhe] + diphosphate + AMP  (cytosol)
   Genes: (bin_013_contig54_38237_40624_-) or (bin_013_contig54_40640_41368_-)

2. L-leucine:tRNALeu ligase (AMP-forming)
   a tRNALeu + L-leucine + ATP → an L-leucyl-[tRNALeu] + diphosphate + AMP  (cytosol)
   Genes: (bin_013_contig21_31811_33001_-) or (bin_013_contig21_30168_31832_-)

3. HISTIDINE--TRNA-LIGASE-RXN
   a tRNAHis + L-histidine + ATP → an L-histidyl-[tRNAHis] + diphosphate + AMP  (cytosol)
   Genes: (bin_013_contig18_73901_75199_-) or (bin_013_contig16_40169_40486_-) or (bin_013_contig16_39723_40109_-) or (bin_013_contig18_71994_73880_-) or (bin_013_contig16_39171_39527_-)

4. L-serine:tRNASer ligase (AMP-forming)
   a tRNAser + L-serine + ATP → an L-seryl-[tRNAser] + diphosphate + AMP  (cytosol)
   Genes: bin_013_contig62_92442_93734_+

5. Glutamate--tRNA ligase
   a tRNAglu + L-glutamate + ATP → an L-glutamyl-[tRNAGlu] + diphosphate + AMP  (cytosol)
   Genes: (bin_013_contig9_7475_8116_+) or (bin_013_contig9_8134_8889_+)

6. L-tryptophan-tRNATrp ligase (AMP-forming)
   L-tryptophan + a tRNATrp + ATP → AMP + diphosphate + an L-tryptophanyl-[tRNATrp]  (cytosol)
   Genes: bin_013_contig47_20794_21804_-

7. GlnRS
   a tRNAGln + L-glutamine + ATP → an L-glutaminyl-[tRNAGln] + diphosphate + AMP  (cytosol)
   Genes: bin_013_contig1_30567_32273_-

8. ASPARAGINE--TRNA-LIGASE-RXN
   tRNAAsn + L-asparagine + ATP → an L-asparaginyl-[tRNAAsn] + diphosphate + AMP  (cytosol)
   Genes: bin_013_contig62_135823_137223_-

9. L-lysine-transfer RNA ligase
   L-lysine + a tRNALys + ATP → an L-lysyl-[tRNALys] + diphosphate + AMP  (cytosol)
   Genes: (bin_013_contig44_57666_58730_+) or (bin_013_contig44_57211_57648_+)

10. CYSTEINE--TRNA-LIGASE-RXN
   a tRNACys + L-cysteine + ATP → an L-cysteinyl-[tRNACys] + diphosphate + AMP  (cytosol)

11. ISOLEUCINE--TRNA-LIGASE-RXN
   a tRNAIle + L-isoleucine + ATP → an L-isoleucyl-[tRNAIle] + diphosphate + AMP  (cytosol)

12. L-threonine:tRNAThr ligase (AMP-forming)
   a tRNAThr + L-threonine + ATP → an L-threonyl-[tRNAThr] + diphosphate + AMP  (cytosol)

13. L-proline:tRNAPro ligase (AMP-forming)
   a tRNAPro + L-proline + ATP → an L-prolyl-[tRNAPro] + diphosphate + AMP  (cytosol)

14. ALANINE--TRNA-LIGASE-RXN
   a tRNAAla + L-alanine + ATP → an L-alanyl-[tRNAAla] + diphosphate + AMP  (cytosol)
   Genes: bin_013_contig74_11024_12700_+

15. L-valine:tRNAVal ligase (AMP-forming)
   a tRNAVal + L-valine + ATP → an L-valyl-[tRNAVal] + diphosphate + AMP  (cytosol)
   Genes: bin_013_contig38_29400_32255_-

16. L-tyrosine:tRNATyr ligase (AMP-forming)
   a tRNATyr + L-tyrosine + ATP → an L-tyrosyl-[tRNATyr] + diphosphate + AMP  (cytosol)
   Genes: (bin_013_contig36_2_745_+) or (bin_013_contig54_531_1805_-)

17. ARGININE--TRNA-LIGASE-RXN
   a tRNAArg + L-arginine + ATP → an L-arginyl-[tRNAArg] + diphosphate + AMP  (cytosol)
   Genes: bin_013_contig58_77830_79410_+

18. ASPARTATE--TRNA-LIGASE-RXN
   tRNAasp + L-aspartate + ATP → an L-aspartyl-[tRNAasp] + diphosphate + AMP  (cytosol)
   Genes: bin_013_contig58_71160_72944_-

19. GLYCINE--TRNA-LIGASE-RXN
   a tRNAGly + glycine + ATP → a glycyl-[tRNAGly] + diphosphate + AMP  (cytosol)
   Genes: (bin_013_contig18_105685_106596_+) or (bin_013_contig18_106606_108675_+)

20. RXN-16165
   initiator tRNAMet + L-methionine + ATP → an L-methionyl-[initiator tRNAMet] + diphosphate + AMP  (cytosol)
   Genes: bin_013_contig67_44441_46624_-

21. L-methionine:tRNAMet ligase (AMP-forming)
   elongator tRNAMet + L-methionine + ATP → an L-methionyl-[elongator tRNAMet] + diphosphate + AMP  (cytosol)
   Genes: bin_013_contig67_44441_46624_-

Subsystem: tRNA charging